A KEGG organism pathway
Organism: Mycobacterium tuberculosis variant africanum (Prokaryotes > Bacteria > Actinomycetota > Mycobacterium)
Projected from a reference pathway through KEGG orthologs, so not all of it need apply to this organism.

Reactions:
- D-Glucose 1-phosphate => dTDP-glucose. dTTP + D-Glucose 1-phosphate <=> Diphosphate + dTDP-glucose (R02328, EC 2.7.7.24). Catalysed by glucose-1-phosphate thymidylyltransferase: rmlA (MAF_03360).
- dTDP-glucose => dTDP-4-oxo-6-deoxy-D-glucose. dTDP-glucose <=> dTDP-4-oxo-6-deoxy-D-glucose + H2O (R06513, EC 4.2.1.46). Catalysed by dTDP-glucose 4,6-dehydratase: rmlB (MAF_34790), MAF_37990.

The pathway described above: Acarbose and validamycin biosynthesis - Mycobacterium tuberculosis variant africanum
KEGG pathway maf00525
Class: Metabolism > Biosynthesis of other secondary metabolites
